One subsystem of GCA_036503815.1 (dienerlab/2026_strain_course), a genome-scale metabolic model of an organism or community that the file does not name: 5 reactions and 3 genes.

- Nitrate + 2 Ferrocytochrome b -> H2O + Nitrite + 2 Ferricytochrome b in the cytosol. ferrocytochrome-b:nitrate oxidoreductase (EC 1.9.6.1), encoded by AP027764_1_1587 or AP027764_1_1590.
- 8 H+ + 6 Cytochrome c2+ + Nitrite -> 2 H2O + NH3 + 6 Cytochrome c3+ in the cytosol. ammonia:ferricytochrome-c oxidoreductase (EC 1.7.2.2), encoded by AP027764_1_4192.
- 2 H+ [cytosol] + Nitrite [cytosol] + 3 methymenaquinol 7 [extracellular space] -> 2 H2O [cytosol] + NH3 [cytosol] + 3 methylmenaquinone 7 [extracellular space]. Nitrite Reductase (EC 1.7.2.2), encoded by AP027764_1_4192.
- 2 H+ [cytosol] + Nitrite [cytosol] + 3 mql7 [extracellular space] -> 2 H2O [cytosol] + NH3 [cytosol] + 3 Menaquinone 7 [extracellular space]. Nitrite Reductase (EC 1.7.2.2), encoded by AP027764_1_4192.
- 2 H+ + Nitrate + 2 Ferrocytochrome -> H2O + Nitrite + 2 Ferricytochrome in the cytosol. Ferrocytochrome:nitrate oxidoreductase (EC 1.9.6.1), encoded by AP027764_1_1587 or AP027764_1_1590.

Genes: AP027764_1_4192, AP027764_1_1587, AP027764_1_1590

Subsystem: nitrate reduction IV (dissimilatory)